One subsystem of Path2Models BMID000000141036, a genome-scale metabolic model of Nocardia cyriacigeorgica (strain GUH-2): 4 reactions and 21 genes.
The model assigns no subsystems; reactions are grouped by the KEGG pathway of their KEGG reaction, so a group may be only a fragment of its pathway. Arrows are two-way because the pipeline did not curate directions.

- H2O + crotonoyl-CoA(4-) ⇌ (S)-3-hydroxybutanoyl-CoA(4-) in the intracellular. (S)-3-Hydroxybutanoyl-CoA hydro-lyase (EC 4.2.1.-, 4.2.1.116, 4.2.1.17, 4.2.1.55), encoded by NOCYR_0266 or NOCYR_0392 or NOCYR_0512 or NOCYR_0523 or NOCYR_0541 or NOCYR_0691 or NOCYR_1109 or NOCYR_1111 or NOCYR_2331 or NOCYR_3004 or NOCYR_4053 or NOCYR_5172 or NOCYR_5306.
- H2O + 4-nitrophenyl phosphate ⇌ H(+) + 4-nitrophenolate + phosphate in the intracellular. 4-Nitrophenyl phosphate phosphohydrolase (EC 3.1.3.1, 3.1.3.2, 3.1.3.41), encoded by NOCYR_1826 or NOCYR_2250 or NOCYR_3541.
- H2O + Benzoyl phosphate ⇌ 2 H(+) + benzoate + phosphate in the intracellular. Benzoyl phosphate phosphohydrolase (EC 3.6.1.7), encoded by NOCYR_3886.
- H2O + benzamide ⇌ NH4(+) + benzoate in the intracellular. Acylamide aminohydrolase (EC 3.5.1.13, 3.5.1.4, 3.5.5.1), encoded by NOCYR_0399 or NOCYR_1503 or NOCYR_2714 or NOCYR_5286.

Subsystem: Aminobenzoate degradation